EMBL GEMs Olsenella umbonata DSM 22620: Cofactor and Prosthetic Group Biosynthesis
Organism: Olsenella umbonata DSM 22620
83 reactions and 60 genes.
The model file names no subsystems; reactions are grouped by the subsystem or pathway that their identifiers have in BiGG, VMH, KEGG or MetaCyc, so a group may be only a fragment of its pathway.

1. 4-aminobenzoate synthase (ADCL), EC 4.1.3.38
   4-amino-4-deoxychorismate → 4-Aminobenzoate + H+ + Pyruvate  (cytosol)
   Genes: WP_090864146.1

2. Dihydropteroate synthase (DHPS2), EC 2.5.1.15
   4-Aminobenzoate + 6-hydroxymethyl-dihydropterin pyrophosphate → Dihydropteroate + Diphosphate  (cytosol)
   Genes: WP_090863952.1

3. Dihydrofolate synthase (DHFS), EC 6.3.2.17
   ATP + Dihydropteroate + L-Glutamate → ADP + 7,8-Dihydrofolate + H+ + Phosphate  (cytosol)
   Genes: WP_090862247.1

4. Dihydrofolate reductase (DHFR), EC 1.5.1.3
   7,8-Dihydrofolate + H+ + NADPH ⇌ NADP+ + 5,6,7,8-Tetrahydrofolate  (cytosol)
   Genes: WP_090862214.1

5. 1-deoxy-D-xylulose 5-phosphate synthase (DXPS), EC 2.2.1.7
   Glyceraldehyde 3-phosphate + H+ + Pyruvate → CO2 + 1-deoxy-D-xylulose 5-phosphate  (cytosol)

6. 1-deoxy-D-xylulose reductoisomerase (DXPRIi), EC 1.1.1.267
   1-deoxy-D-xylulose 5-phosphate + H+ + NADPH → 2-C-methyl-D-erythritol 4-phosphate + NADP+  (cytosol)
   Genes: WP_090864194.1

7. 2-C-methyl-D-erythritol 4-phosphate cytidylyltransferase (MEPCT), EC 2.7.7.60
   2-C-methyl-D-erythritol 4-phosphate + CTP + H+ → 4-(cytidine 5'-diphospho)-2-C-methyl-D-erythritol + Diphosphate  (cytosol)
   Genes: WP_090863639.1

8. 4-(cytidine 5'-diphospho)-2-C-methyl-D-erythritol kinase (CDPMEK), EC 2.7.1.148
   4-(cytidine 5'-diphospho)-2-C-methyl-D-erythritol + ATP → 2-phospho-4-(cytidine 5'-diphospho)-2-C-methyl-D-erythritol + ADP + H+  (cytosol)
   Genes: WP_090864348.1

9. 2-C-methyl-D-erythritol 2,4-cyclodiphosphate synthase (MECDPS), EC 4.6.1.12
   2-phospho-4-(cytidine 5'-diphospho)-2-C-methyl-D-erythritol → 2-C-methyl-D-erythritol 2,4-cyclodiphosphate + CMP  (cytosol)
   Genes: WP_090863637.1

10. Aspartate 1-decarboxylase (ASP1DC), EC 4.1.1.15
   L-Aspartate + H+ → Beta-Alanine + CO2  (cytosol)

11. Pantothenate synthase (PANTS), EC 6.3.2.1
   Beta-Alanine + ATP + (R)-Pantoate → AMP + H+ + (R)-Pantothenate + Diphosphate  (cytosol)
   Genes: WP_090862079.1

12. Pantothenate kinase (PNTK), EC 2.7.1.33
   ATP + (R)-Pantothenate → D-4'-Phosphopantothenate + ADP + H+  (cytosol)
   Genes: WP_090846017.1

13. L-aspartate oxidase (ASPO3)
   L-Aspartate + Ubiquinone-8 → H+ + Iminoaspartate + Ubiquinol-8  (cytosol)
   Genes: WP_090861307.1

14. Quinolinate synthase (QULNS), EC 2.5.1.72
   Dihydroxyacetone phosphate + Iminoaspartate → 2 H2O + Phosphate + Quinolinate  (cytosol)
   Genes: WP_090864265.1

15. Nicotinate-nucleotide diphosphorylase (carboxylating) (NNDPR), EC 2.4.2.19
   2 H+ + 5-Phospho-alpha-D-ribose 1-diphosphate + Quinolinate → CO2 + Nicotinate D-ribonucleotide + Diphosphate  (cytosol)
   Genes: WP_090862841.1

16. L-aspartate oxidase (ASPO5), EC 1.5.99
   L-Aspartate + Fumarate → H+ + Iminoaspartate + Succinate  (cytosol)
   Genes: WP_090861307.1

17. L-aspartate oxidase (ASPO6), EC 1.4.3.16
   L-Aspartate + O2 → H+ + Hydrogen peroxide + Iminoaspartate  (cytosol)
   Genes: WP_090861307.1 or WP_090862843.1

18. Cyclic pyranopterin monophosphate synthase (CPMPS), EC 4.1.99.18
   GTP + H2O → Cyclic pyranopterin monophosphate + Diphosphate  (cytosol)
   Genes: WP_090845205.1 and WP_090863391.1

19. Molybdopterin synthase (MPTS)
   Cyclic pyranopterin monophosphate + Cu2+ + 2 MoaD Protein with thiocarboxylate → 5 H+ + 2 MoaD Protein with carboxylate + Molybdopterin  (cytosol)

20. Molybdopterin synthase sulfurylase (MPTSS)
   ATP + H+ + MoaD Protein with carboxylate → MoaD Protein with bound AMP + Diphosphate  (cytosol)
   Genes: WP_090862230.1

21. MoaD sulfuration (nadh, assumed) (MOADSUx)
   IscS with bound sulfur + MoaD Protein with bound AMP + NADH → AMP + IscS sulfur acceptor protein + MoaD Protein with thiocarboxylate + NAD+  (cytosol)

22. ISC Cysteine desulfuration (ICYSDS)
   L-Cysteine + IscS sulfur acceptor protein → L-Alanine + IscS with bound sulfur  (cytosol)
   Genes: WP_090862067.1

23. Alanine transaminase (ALATA_L2)
   L-Alanine + Pyridoxal 5'-phosphate → Pyridoxamine 5'-phosphate + Pyruvate  (cytosol)
   Genes: WP_090863964.1

24. Hypothetical enyme (HYPOE), EC 3.1.3.74
   H2O + Pyridoxamine 5'-phosphate → Phosphate + Pyridoxamine  (cytosol)

25. Pyridoxamine kinase (PYDAMK), EC 2.7.1.35
   ATP + Pyridoxamine → ADP + H+ + Pyridoxamine 5'-phosphate  (cytosol)
   Genes: WP_090864283.1

26. Pyridoxamine 5'-phosphate oxidase (PYAM5PO), EC 1.4.3.5
   H2O + O2 + Pyridoxamine 5'-phosphate → Hydrogen peroxide + Ammonium + Pyridoxal 5'-phosphate  (cytosol)
   Genes: WP_090864004.1

27. D-alanine transaminase (ALATA_D2)
   D-Alanine + Pyridoxal 5'-phosphate → Pyridoxamine 5'-phosphate + Pyruvate  (cytosol)
   Genes: WP_090863964.1

28. Pyridoxal 5-phosphate phosphatase (PYDXPP), EC 3.1.3.74
   H2O + Pyridoxal 5'-phosphate → Phosphate + Pyridoxal  (cytosol)
   Genes: WP_090861336.1 or WP_090861372.1 or WP_090862973.1 or WP_090863217.1

29. Pyridoxal kinase (PYDXK), EC 2.7.1.35
   ATP + Pyridoxal → ADP + H+ + Pyridoxal 5'-phosphate  (cytosol)
   Genes: WP_090864283.1

30. Molybdopterin adenylyltransferase (MPTAT), EC 2.7.7.75
   ATP + H+ + Molybdopterin → Adenylated molybdopterin + Diphosphate  (cytosol)
   Genes: WP_090863388.1

31. Molybdenum cofactor synthase (MOCOS)
   2 H+ + Molybdate + Adenylated molybdopterin → AMP + Cu2+ + H2O + Molybdenum cofactor  (cytosol)

32. Molybdopterin cytidine dinucleotide synthase (MOCDS)
   CTP + H+ + Molybdenum cofactor → Molybdopterin cytosine dinucleotide + Diphosphate  (cytosol)

33. 2 3 dihydroxybenzoylserine hydrolase (DHBSH_1)
   2,3-dihydroxybenzoylserine + H2O → 2,3-Dihydroxybenzoate + H+ + L-Serine  (cytosol)

34. 2,3-dihydroxybenzoate adenylate synthase (DHBS), EC 2.7.7.58
   2,3-Dihydroxybenzoate + ATP + H+ → (2,3-Dihydroxybenzoyl)adenylate + Diphosphate  (cytosol)

35. Enterochelin synthase (ENTCS_1)
   3 (2,3-Dihydroxybenzoyl)adenylate + 3 L-seryl-AMP → 6 AMP + Enterochelin + 6 H+  (cytosol)

36. (L-seryl)adenylate synthase (SERASr)
   ATP + H+ + L-Serine ⇌ Diphosphate + L-seryl-AMP  (cytosol)
   Genes: WP_090861401.1

37. 1-hydroxy-2-methyl-2-(E)-butenyl 4-diphosphate reductase (dmpp) (DMPPS), EC 1.17.1.2
   H+ + 1-hydroxy-2-methyl-2-(E)-butenyl 4-diphosphate + NADH → Dimethylallyl diphosphate + H2O + NAD+  (cytosol)
   Genes: WP_090846760.1 or WP_090862077.1

38. Dimethylallyltranstransferase (DMATT), EC 2.5.1.1
   Dimethylallyl diphosphate + Isopentenyl diphosphate → Geranyl diphosphate + Diphosphate  (cytosol)
   Genes: WP_090863575.1

39. Geranyltranstransferase (GRTT), EC 2.5.1.10
   Geranyl diphosphate + Isopentenyl diphosphate → Farnesyl diphosphate + Diphosphate  (cytosol)
   Genes: WP_090863575.1

40. Octaprenyl pyrophosphate synthase (OCTDPS), EC 2.5.1.90
   Farnesyl diphosphate + 5 Isopentenyl diphosphate → All-trans-Octaprenyl diphosphate + 5 Diphosphate  (cytosol)

41. 1,4-dihydroxy-2-naphthoate octaprenyltransferase (DHNAOT)
   1,4-Dihydroxy-2-naphthoate + All-trans-Octaprenyl diphosphate → 2-Demethylmenaquinone 8 + CO2 + H+ + Diphosphate  (cytosol)

42. S-adenosylmethione:2-demethylmenaquinone methyltransferase (AMMQT8_2)
   2-Demethylmenaquinone 8 + S-Adenosyl-L-methionine → S-Adenosyl-L-homocysteine + H+ + Menaquinone 8  (cytosol)

43. L-aspartate oxidase (ASPO4)
   L-Aspartate + Menaquinone 8 → H+ + Iminoaspartate + Menaquinol 8  (cytosol)
   Genes: WP_090861307.1

44. Undecaprenyl diphosphate synthase (UDCPDPS), EC 2.5.1, 2.5.1.31, 2.5.1.
   Farnesyl diphosphate + 8 Isopentenyl diphosphate → 8 Diphosphate + Undecaprenyl diphosphate  (cytosol)
   Genes: WP_090862101.1

45. Isopentenyl-diphosphate D-isomerase (IPDDI), EC 5.3.3.2
   Isopentenyl diphosphate ⇌ Dimethylallyl diphosphate  (cytosol)
   Genes: WP_090864053.1 or WP_090864138.1

46. Erythrose 4-phosphate dehydrogenase (E4PD), EC 1.2.1.72
   D-Erythrose 4-phosphate + H2O + NAD+ ⇌ 4-Phospho-D-erythronate + 2 H+ + NADH  (cytosol)

47. Erythronate 4-phosphate (4per) dehydrogenase (PERD), EC 1.1.1.290
   4-Phospho-D-erythronate + NAD+ ⇌ H+ + NADH + 2-Oxo-3-hydroxy-4-phosphobutanoate  (cytosol)
   Genes: WP_090861155.1

48. O-Phospho-4-hydroxy-L-threonine:2-oxoglutarate aminotransferase (OHPBAT), EC 2.6.1.52
   L-Glutamate + 2-Oxo-3-hydroxy-4-phosphobutanoate ⇌ 2-Oxoglutarate + O-Phospho-4-hydroxy-L-threonine  (cytosol)
   Genes: WP_090861468.1

49. 4-Hydroxy-L-threonine synthase (4HTHRS), EC 4.2.3.1
   H2O + O-Phospho-4-hydroxy-L-threonine → 4-Hydroxy-L-threonine + Phosphate  (cytosol)
   Genes: WP_090862262.1

50. 4-Hydroxy-L-threonine kinase (4HTHRK), EC 2.7.1
   4-Hydroxy-L-threonine + ATP → ADP + H+ + O-Phospho-4-hydroxy-L-threonine  (cytosol)

51. GDP diphosphokinase (GDPDPK), EC 2.7.6.5
   ATP + GDP → AMP + H+ + Guanosine 3',5'-bis(diphosphate)  (cytosol)
   Genes: WP_090861101.1

52. Guanosine-3',5'-bis(diphosphate) 3'-diphosphatase (PPGPPDP), EC 3.1.7.2
   H2O + Guanosine 3',5'-bis(diphosphate) → GDP + Diphosphate  (cytosol)
   Genes: WP_090861101.1 or WP_090863887.1

53. Glutathione oxidoreductase (GTHOr), EC 1.8.1.7
   Oxidized glutathione + H+ + NADPH ⇌ 2 Reduced glutathione + NADP+  (cytosol)

54. GTP cyclohydrolase I (GTPCI), EC 3.5.4.16
   GTP + H2O → 2-Amino-4-hydroxy-6-(erythro-1,2,3-trihydroxypropyl)dihydropteridine triphosphate + Formate + H+  (cytosol)
   Genes: WP_090862248.1

55. Dihydroneopterin triphosphate pyrophosphatase (DNTPPA), EC 3.6.1.67
   2-Amino-4-hydroxy-6-(erythro-1,2,3-trihydroxypropyl)dihydropteridine triphosphate + H2O → Dihydroneopterin monophosphate + H+ + Diphosphate  (cytosol)
   Genes: WP_090862209.1 or WP_090864053.1 or WP_090864286.1 or WP_090864325.1

56. Dihydroneopterin monophosphate dephosphorylase (DNMPPA), EC 3.6.1.-
   Dihydroneopterin monophosphate + H2O → Dihydroneopterin + Phosphate  (cytosol)
   Genes: WP_090864286.1

57. Dihydroneopterin aldolase reversible (DHNPA2r), EC 4.1.2.25
   Dihydroneopterin ⇌ 6-hydroxymethyl dihydropterin + Glycolaldehyde  (cytosol)
   Genes: WP_090861131.1

58. 6-hydroxymethyl-dihydropterin pyrophosphokinase (HPPK2), EC 2.7.6.3
   6-hydroxymethyl dihydropterin + ATP → 6-hydroxymethyl-dihydropterin pyrophosphate + AMP + H+  (cytosol)

59. GTP diphosphokinase (GTPDPK), EC 2.7.6.5
   ATP + GTP → AMP + Guanosine 3'-diphosphate 5'-triphosphate + H+  (cytosol)
   Genes: WP_090846995.1 or WP_090862956.1

60. Guanosine 3'-diphosphate 5'-triphosphate 3'-diphosphatase (GDPTPDP), EC 3.1.7.2
   Guanosine 3'-diphosphate 5'-triphosphate + H2O → GTP + Diphosphate  (cytosol)
   Genes: WP_090861101.1 or WP_090863887.1

61. Guanosine-5'-triphosphate,3'-diphosphate diphosphatase (GTPDPDP), EC 3.6.1.40
   Guanosine 3'-diphosphate 5'-triphosphate + H2O → H+ + Phosphate + Guanosine 3',5'-bis(diphosphate)  (cytosol)
   Genes: WP_090863892.1

62. 1-hydroxy-2-methyl-2-(E)-butenyl 4-diphosphate reductase (ipdp) (IPDPS), EC 1.17.1.2
   H+ + 1-hydroxy-2-methyl-2-(E)-butenyl 4-diphosphate + NADH → H2O + Isopentenyl diphosphate + NAD+  (cytosol)
   Genes: WP_090846760.1 or WP_090862077.1

63. 3-methyl-2-oxobutanoate hydroxymethyltransferase (MOHMT), EC 2.1.2.11
   3-Methyl-2-oxobutanoate + H2O + 5,10-Methylenetetrahydrofolate → 2-Dehydropantoate + 5,6,7,8-Tetrahydrofolate  (cytosol)

64. 2-dehydropantoate 2-reductase (DPR), EC 1.1.1.169
   2-Dehydropantoate + H+ + NADPH → NADP+ + (R)-Pantoate  (cytosol)
   Genes: WP_090845128.1

65. NAD diphosphatase (NADDP), EC 3.6.1.9
   H2O + NAD+ → AMP + 2 H+ + NMN  (cytosol)
   Genes: WP_090863318.1 or WP_090864248.1

66. NMN nucleosidase (NMNN), EC 3.2.2.14
   H2O + NMN → H+ + Nicotinamide + Alpha-D-Ribose 5-phosphate  (cytosol)

67. Nicotinamidase (NNAM), EC 3.5.1.19
   H2O + Nicotinamide → Nicotinate + Ammonium  (cytosol)
   Genes: WP_090861176.1

68. Nicotinic acid mononucleotide pyrophosphorylase (NAMNPP), EC 6.3.4.21
   ATP + H2O + Nicotinate + 5-Phospho-alpha-D-ribose 1-diphosphate → ADP + Nicotinate D-ribonucleotide + Phosphate + Diphosphate  (cytosol)
   Genes: WP_090862278.1

69. NAD kinase (NADK), EC 2.7.1.23
   ATP + NAD+ → ADP + H+ + NADP+  (cytosol)
   Genes: WP_090864150.1

70. NAD synthase (nh3) (NADS1), EC 6.3.1.5
   ATP + Deamino-NAD+ + Ammonium → AMP + H+ + NAD+ + Diphosphate  (cytosol)
   Genes: WP_090864017.1

71. Naphthoate synthase (NPHS), EC 4.1.3.36
   O-Succinylbenzoyl-CoA → CoA + 1,4-Dihydroxy-2-naphthoate  (cytosol)

72. Phosphopantothenoylcysteine decarboxylase (PPCDC), EC 4.1.1.36
   N-((R)-4-Phosphopantothenoyl)-L-cysteine + H+ → CO2 + Pantetheine 4'-phosphate  (cytosol)
   Genes: WP_090862063.1

73. Pantetheine-phosphate adenylyltransferase (PTPATi), EC 2.7.7.3
   ATP + H+ + Pantetheine 4'-phosphate → Dephospho-CoA + Diphosphate  (cytosol)
   Genes: WP_090845785.1

74. Dephospho-CoA kinase (DPCOAK), EC 2.7.1.24
   ATP + Dephospho-CoA → ADP + CoA + H+  (cytosol)
   Genes: WP_090862687.1

75. Riboflavin kinase (RBFK), EC 2.7.1.26
   ATP + Riboflavin → ADP + FMN + H+  (cytosol)
   Genes: WP_090861174.1 or WP_090861872.1

76. FMN adenylyltransferase (FMNAT), EC 2.7.7.2
   ATP + FMN + H+ → FAD + Diphosphate  (cytosol)
   Genes: WP_090861872.1

77. FMN reductase (FMNRx), EC 1.5.1.42
   FMN + H+ + NADH → Reduced FMN + NAD+  (cytosol)
   Genes: WP_090862925.1

78. Ribosylnicotinamide kinase (RNMK), EC 2.7.1.22
   ATP + N Ribosylnicotinamide C11H15N2O5 → ADP + H+ + NMN  (cytosol)
   Genes: WP_090861175.1

79. Thiamine kinase (TMK), EC 2.7.1.89
   ATP + Thiamin → ADP + H+ + Thiamin monophosphate  (cytosol)

80. Thiamine-phosphate kinase (TMPK), EC 2.7.4.16
   ATP + Thiamin monophosphate → ADP + Thiamine diphosphate  (cytosol)

81. Pyridoxine 5'-phosphate oxidase (PDX5POi), EC 1.4.3.5
   O2 + Pyridoxine 5'-phosphate → Hydrogen peroxide + Pyridoxal 5'-phosphate  (cytosol)
   Genes: WP_090864004.1

82. Pyridoxine 5-phosphate phosphatase (PDXPP), EC 3.1.3.74
   H2O + Pyridoxine 5'-phosphate → Phosphate + Pyridoxine  (cytosol)
   Genes: WP_090863217.1

83. Pyridoxine kinase (PYDXNK), EC 2.7.1.35
   ATP + Pyridoxine → ADP + H+ + Pyridoxine 5'-phosphate  (cytosol)
   Genes: WP_090864283.1